One subsystem of GCA_000165735.1 (dienerlab/2026_strain_course), a genome-scale metabolic model of an organism or community that the file does not name: 8 reactions and 8 genes.

1. ATP:acetate phosphotransferase, EC 2.7.2.1
   ATP + Acetate <=> ADP + Acetylphosphate  (cytosol)
   Genes: GL538208_1_763

2. acetyl-CoA:phosphate acetyltransferase, EC 2.3.1.8
   Phosphate + Acetyl-CoA <=> CoA + Acetylphosphate  (cytosol)
   Genes: GL538209_1_39

3. ATP:propanoate phosphotransferase, EC 2.7.2.15, 2.7.2.1
   ATP + Propionate <=> ADP + Propionyl phosphate  (cytosol)
   Genes: GL538208_1_763

4. (S)-3-Hydroxybutanoyl-CoA hydro-lyase, EC 4.2.1.150
   (S)-3-Hydroxybutyryl-CoA <=> H2O + Crotonyl-CoA  (cytosol)
   Genes: GL538177_1_31

5. (3R)-3-Hydroxybutanoyl-CoA hydro-lyase, EC 4.2.1.150
   (R)-3-Hydroxybutanoyl-CoA <=> H2O + Crotonyl-CoA  (cytosol)
   Genes: GL538177_1_31

6. rxn03874, EC 4.2.1.150
   H2O + H+ + Crotonyl-CoA <=> 3-Hydroxybutanoyl-CoA  (cytosol)
   Genes: GL538177_1_31

7. Butyryl-CoA dehydrogenase (Etf complex), EC 1.3.1.109
   2 NADH + Crotonyl-CoA + 2 Oxidizedferredoxin => 2 NAD + Butyryl-CoA + 2 Reducedferredoxin  (cytosol)
   Genes: GL538208_1_463 or GL538208_1_464 or GL538208_1_700

8. Butanoyl-CoA:acetate CoA-transferase, EC 2.8.3.8
   Acetate + Butyryl-CoA <=> Acetyl-CoA + Butyrate  (cytosol)
   Genes: GL538194_1_12 or GL538194_1_9

Subsystem: gallate degradation III (anaerobic)